Pyrimidine synthesis in Clostridium perfringens B str ATCC 3626
Subsystem of AGORA2 Clostridium perfringens B str ATCC 3626, a genome-scale metabolic model of Clostridium perfringens B str ATCC 3626, version 2.01. It holds 23 reactions and 36 genes.

1. Carbamoyl-Phosphate Synthase (Glutamine-Hydrolysing), EC 6.3.5.5
   2 ATP + L-glutamine + H2O + Bicarbonate => 2 ADP + Carbamoyl phosphate + L-glutamate + 2 H+ + phosphate  (cytosol)
   Genes: (WP_003450627.1 or AC1_RS05875) and (AC1_RS05870 or WP_003456883.1)
   Rhea 18636; KEGG R00575; MetaNetX MNXR96485

2. aspartate carbamoyltransferase, EC 2.1.3.2
   L-aspartate + Carbamoyl phosphate => N-Carbamoyl-L-aspartate + H+ + phosphate  (cytosol)
   Genes: AC1_RS05325 or WP_003456531.1 or WP_003453553.1
   Rhea 20016; KEGG R01397; MetaNetX MNXR96080

3. Dihydroorotase, EC 3.5.2.3
   (S)-dihydroorotate + H2O <=> N-Carbamoyl-L-aspartate + H+  (cytosol)
   Genes: AC1_RS05335 or WP_003456646.1
   Rhea 24299; KEGG R01993; MetaNetX MNXR97428

4. CTP Synthase (Glutamine), EC 6.3.4.2
   ATP + L-glutamine + H2O + UTP => ADP + CTP + L-glutamate + 2 H+ + phosphate  (cytosol)
   Genes: AC1_RS07485 or (WP_003457008.1 or AC1_RS06460)
   Rhea 26429; KEGG R00573; MetaNetX MNXR96945

5. dihydoorotic acid dehydrogenase (quinone8), EC 1.3.5.2
   (S)-dihydroorotate + Ubiquinone-8 => Orotate + Ubiquinol-8  (cytosol)
   Genes: (AC1_RS05350 and (AC1_RS05345 or WP_003456585.1)) or (WP_034833157.1 or WP_003456461.1)
   MetaNetX MNXR68704

6. Orotidine-5-phosphate pyrophosphate phosphoribosyltransferase, EC 2.4.2.10
   Orotate + 5-Phospho-alpha-D-ribose 1-diphosphate => Orotidine 5-phosphate + Diphosphate  (cytosol)
   Genes: (pyrE or AC1_RS05355) or (WP_003457123.1 or AC1_RS06505)
   MetaNetX MNXR69599

7. Orotidine-5-Phosphate Decarboxylase, EC 4.1.1.23
   H+ + Orotidine 5-phosphate => CO2 + UMP  (cytosol)
   Genes: AC1_RS05340 or WP_003456542.1
   Rhea 11599; KEGG R00965; MetaNetX MNXR102190

8. dihydroorotic acid (menaquinone-8), EC 1.3.5.2
   (S)-dihydroorotate + Menaquinone 8 => Menaquinol 8 + Orotate  (cytosol)
   Genes: (AC1_RS05350 and (AC1_RS05345 or WP_003456585.1)) or (WP_003456461.1 or WP_034833157.1)
   MetaNetX MNXR26702

9. Uridine Kinase (ATP:Uridine), EC 2.7.1.213, 2.7.1.48
   ATP + Uridine => ADP + H+ + UMP  (cytosol)
   Genes: AC1_RS13630 or (AC1_RS17080 or udk) or AC1_RS12325
   KEGG R00964; MetaNetX MNXR105162

10. cytidine kinase (dCTP:Cytidine), EC 2.7.1.48
   Cytidine + dCTP => CMP + dCDP + H+  (cytosol)
   Genes: AC1_RS13630 or AC1_RS12325
   MetaNetX MNXR73903

11. cytidine kinase (dUTP:Cytidine), EC 2.7.1.48
   Cytidine + dUTP => CMP + dUDP + H+  (cytosol)
   Genes: AC1_RS13630 or AC1_RS12325
   MetaNetX MNXR73904

12. cytidine kinase (dATP:Cytidine), EC 2.7.1.48
   Cytidine + dATP => CMP + dADP + H+  (cytosol)
   Genes: AC1_RS13630 or AC1_RS12325
   MetaNetX MNXR59265

13. cytidine kinase (dGTP:Cytidine), EC 2.7.1.48
   Cytidine + dGTP => CMP + dGDP + H+  (cytosol)
   Genes: AC1_RS13630 or AC1_RS12325
   MetaNetX MNXR73843

14. cytidine kinase (dTTP:Cytidine), EC 2.7.1.48
   Cytidine + dTTP => CMP + dTDP + H+  (cytosol)
   Genes: AC1_RS13630 or AC1_RS12325
   MetaNetX MNXR73844

15. uridine kinase (GTP:Uridine), EC 2.7.1.48
   GTP + Uridine => GDP + H+ + UMP  (cytosol)
   Genes: AC1_RS13630 or (AC1_RS17080 or udk) or AC1_RS12325
   KEGG R00968; MetaNetX MNXR105163

16. uridine kinase (ITP:Uridine), EC 2.7.1.48
   ITP(3-) + Uridine => H+ + IDP(3-) + UMP  (cytosol)
   Genes: AC1_RS13630 or (udk or AC1_RS17080) or AC1_RS12325
   KEGG R00970; MetaNetX MNXR105164

17. uridine kinase (UTP:Uridine), EC 2.7.1.48
   Uridine + UTP => H+ + UDP + UMP  (cytosol)
   Genes: AC1_RS13630 or AC1_RS12325
   MetaNetX MNXR73712

18. uridine kinase (dCTP:Uridine), EC 2.7.1.48
   dCTP + Uridine => dCDP + H+ + UMP  (cytosol)
   Genes: AC1_RS13630 or AC1_RS12325
   MetaNetX MNXR73895

19. uridine kinase (dUTP:Uridine), EC 2.7.1.48
   dUTP + Uridine => dUDP + H+ + UMP  (cytosol)
   Genes: AC1_RS13630 or AC1_RS12325
   MetaNetX MNXR73896

20. uridine kinase (dATP:Uridine), EC 2.7.1.48
   dATP + Uridine => dADP + H+ + UMP  (cytosol)
   Genes: AC1_RS13630 or AC1_RS12325
   MetaNetX MNXR59266

21. uridine kinase (dGTP:Uridine), EC 2.7.1.48
   dGTP + Uridine => dGDP + H+ + UMP  (cytosol)
   Genes: AC1_RS13630 or AC1_RS12325
   MetaNetX MNXR73814

22. uridine kinase (dTTP:Uridine), EC 2.7.1.48
   dTTP + Uridine => dTDP + H+ + UMP  (cytosol)
   Genes: AC1_RS13630 or AC1_RS12325
   MetaNetX MNXR73845

23. yUMP synthetase, EC 4.2.1.70
   alpha-D-Ribose 5-phosphate + uracil <=> H2O + Pseudouridine 5-phosphate  (cytosol)
   Genes: (AC1_RS13800 and (AC1_RS16005 or AC1_RS15675 or WP_003460394.1)) or (unknown gene and (WP_003449361.1 or AC1_RS16995) and unknown gene and AC1_RS05195 and AC1_RS10805 and AC1_RS13055)
   MetaNetX MNXR70083